Unassigned in Staphylococcus aureus M0998
Subsystem of AGORA2 Staphylococcus aureus M0998, a genome-scale metabolic model of Staphylococcus aureus M0998, version 2.01. It holds 5 reactions and 4 genes.

- ATP + H+ + Propionate → Propinol adenylate + Diphosphate in the cytosol. Propanoate:CoA ligase (AMP-forming) irreversible, encoded by U3W_RS10195.
- Propinol adenylate + CoA ⇌ AMP + H+ + Propanoyl-CoA in the cytosol. Propinol Adenylate:Coa Ligase (AMP-Forming) Ec:6.2.1.17 Ec:6.2.1.1, encoded by U3W_RS10195.
- ATP + D-glycerate → 3-Phospho-D-glycerate + ADP + H+ in the cytosol. ATP:(R)-Glycerate 3-Phosphotransferase Ec:2.7.1.31, encoded by U3W_RS13910 or U3W_RS05440.
- Isocitrate + NADP+ ⇌ oxalatosuccinate(3-) + H+ + NADPH in the cytosol. Isocitrate:NADP+ Oxidoreductase (Decarboxylating) Ec:1.1.1.42, encoded by U3W_RS10010.
- oxalatosuccinate(3-) + H+ → 2-Oxoglutarate + CO2 in the cytosol. Oxalosuccinate:NADP+ Oxidoreductase (Decarboxylating) Ec:1.1.1.42, encoded by U3W_RS10010.